SRR9274808.asm1 (Gibbons-Lab/2021_microbiome_course_data): Purine metabolism
Organism: an organism or community that the file does not name
10 reactions and 7 genes.
The model file names no subsystems; reactions are grouped by the subsystem or pathway that their identifiers have in BiGG, VMH, KEGG or MetaCyc, so a group may be only a fragment of its pathway.

- DGDP + H+ + Phosphoenolpyruvate => DGTP + Pyruvate in the cytosol. DGTP:pyruvate 2-O-phosphotransferase, cytosol (EC 2.7.1.40), encoded by k141_26_24.
- ATP + Reduced FMN => DATP + FMN C17H19N4O9P + H2O in the cytosol. ANTDR, encoded by k141_43_15.
- ADP + ATP + 4 H+ => P1,P3-Bis(5-adenosyl) triphosphate + Diphosphate in the cytosol. AP3S, encoded by k141_44_297.
- H2O + P1,P3-Bis(5-adenosyl) triphosphate => ADP + AMP + 5 H+ in the cytosol. TPHAP, no gene assigned.
- ATP + Deoxyguanosine => ADP + DGMP + H+ in the cytosol. Deoxyguanosine kinase (EC 2.7.1.113, 2.7.1.145, 2.7.1.74), encoded by k141_44_131.
- ATP + GTP + 6 H+ => AMP + PppGpp in the cytosol. GDPDPKE, encoded by k141_23_59 or k141_23_87.
- H2O + PppGpp => 8 H+ + Phosphate + Guanosine 3',5'-bis(diphosphate) in the cytosol. GDTPR, encoded by k141_23_87 or k141_44_7.
- H2O + PppGpp => GTP + 7 H+ + Diphosphate in the cytosol. PPGPPDPE, encoded by k141_23_59.
- Reduced FMN + GTP => DGTP + FMN C17H19N4O9P + H2O in the cytosol. RNTR2_2, encoded by k141_43_15.
- DADP + H+ + Phosphoenolpyruvate => DATP + Pyruvate in the cytosol. DATP:pyruvate O2-phosphotransferase Purine metabolism EC:2.7.1.40, encoded by k141_26_24.